One subsystem of AGORA2 Bacteroides dorei ERR2230082, a genome-scale metabolic model of Bacteroides dorei ERR2230082, version 2.01: 22 reactions and 12 genes.

- (R)-2,3-Dihydroxy-3-methylpentanoate + Nicotinamide adenine dinucleotide phosphate <-> (R)-3-Hydroxy-3-methyl-2-oxopentanoate + proton + Nicotinamide adenine dinucleotide phosphate - reduced in the cytosol. (R)-2,3-Dihydroxy-3-methylpentanoate:NADP+ oxidoreductase (EC 1.1.1.86), encoded by ERR2230082.contigs.RAST.CDS.3133.
- (S)-2-Aceto-2-hydroxybutanoate <-> (R)-3-Hydroxy-3-methyl-2-oxopentanoate in the cytosol. (S)-2-Aceto-2-hydroxybutanoate isomerase (EC 1.1.1.86, 5.4.99.3), encoded by ERR2230082.contigs.RAST.CDS.3133.
- (R)-2,3-Dihydroxy-3-methylbutanoate -> 3-methyl-2-oxobutanoate + Water in the cytosol. dihydroxy-acid dehydratase (2,3-dihydroxy-3-methylbutanoate) (EC 4.2.1.9), encoded by ERR2230082.contigs.RAST.CDS.3137.
- 3-Carboxy-3-hydroxy-4-methylpentanoate + Coenzyme A + proton <-> 3-methyl-2-oxobutanoate + Acetyl-CoA + Water in the cytosol. 3-methyl-2-oxobutanoate synthase (EC 2.3.3.13, 4.1.3.12), encoded by ERR2230082.contigs.RAST.CDS.400.
- 2-Oxoglutarate + L-valine <-> 3-methyl-2-oxobutanoate + L-glutamate in the cytosol. Valine Transaminase (EC 2.6.1.42, 2.6.1.6), encoded by ERR2230082.contigs.RAST.CDS.2816.
- 2-Oxoglutarate + L-isoleucine <-> 3-methyl-2-oxopentanoate + L-glutamate in the cytosol. Isoleucine Transaminase (EC 2.6.1.42), encoded by ERR2230082.contigs.RAST.CDS.2816.
- 3-methyl-2-oxopentanoate + Coenzyme A + Nicotinamide adenine dinucleotide -> 2-methylbutanoyl-CoA(4-) + Carbon dioxide + Nicotinamide adenine dinucleotide - reduced in the cytosol. 2-oxoisovalerate dehydrogenase (acylating; 3-methyl-2-oxopentanoate) (EC 1.2.1.25), no gene assigned.
- 2-Oxoglutarate + L-leucine <-> 4-methyl-2-oxopentanoate + L-glutamate in the cytosol. Leucine Transaminase (EC 2.6.1.42, 2.6.1.6, 2.6.1.67), encoded by ERR2230082.contigs.RAST.CDS.2816.
- 4-methyl-2-oxopentanoate + Coenzyme A + Nicotinamide adenine dinucleotide <-> Carbon dioxide + Isovaleryl-CoA + Nicotinamide adenine dinucleotide - reduced in the cytosol. 2-oxoisovalerate dehydrogenase (acylating; 4-methyl-2-oxopentaoate) (EC 1.2.1.25), no gene assigned.
- (R)-2,3-Dihydroxy-3-methylpentanoate -> 3-methyl-2-oxopentanoate + Water in the cytosol. Dihydroxy-acid dehydratase (2,3-dihydroxy-3-methylpentanoate) (EC 4.2.1.9), encoded by ERR2230082.contigs.RAST.CDS.3137.
- 3-Carboxy-2-hydroxy-4-methylpentanoate + Nicotinamide adenine dinucleotide <-> 3-Carboxy-4-methyl-2-oxopentanoate + proton + Nicotinamide adenine dinucleotide - reduced in the cytosol. 3-isopropylmalate dehydrogenase (EC 1.1.1.85), encoded by ERR2230082.contigs.RAST.CDS.396.
- 3-Carboxy-2-hydroxy-4-methylpentanoate <-> 2-Isopropylmaleate + Water in the cytosol. 3-isopropylmalate dehydratase (EC 4.2.1.33), encoded by ERR2230082.contigs.RAST.CDS.398 or ERR2230082.contigs.RAST.CDS.399 or (ERR2230082.contigs.RAST.CDS.398 and ERR2230082.contigs.RAST.CDS.399).
- 2-Isopropylmaleate + Water <-> 3-Carboxy-3-hydroxy-4-methylpentanoate in the cytosol. 2-isopropylmalate hydratase (EC 4.2.1.33), encoded by ERR2230082.contigs.RAST.CDS.398 or ERR2230082.contigs.RAST.CDS.399 or (ERR2230082.contigs.RAST.CDS.398 and ERR2230082.contigs.RAST.CDS.399).
- (R)-2,3-Dihydroxy-3-methylbutanoate + Nicotinamide adenine dinucleotide phosphate <-> (S)-2-Acetolactate + proton + Nicotinamide adenine dinucleotide phosphate - reduced in the cytosol. ketol-acid reductoisomerase (2,3-dihydroxy-3-methylbutanoate) (EC 1.1.1.86), encoded by ERR2230082.contigs.RAST.CDS.3133.
- (S)-2-Acetolactate + Thiamine diphosphate <-> Hydroxy ethyl Thiamin diphosphate + Pyruvate in the cytosol. 2-Acetolactate pyruvate-lyase (carboxylating) (EC 2.2.1.6), encoded by ERR2230082.contigs.RAST.CDS.3136 and ERR2230082.contigs.RAST.CDS.3135.
- 2-Oxobutanoate + Hydroxy ethyl Thiamin diphosphate <-> (S)-2-Aceto-2-hydroxybutanoate + Thiamine diphosphate in the cytosol. (S)-2-Aceto-2-hydroxybutanoate pyruvate-lyase (carboxylating) (EC 2.2.1.6), encoded by ERR2230082.contigs.RAST.CDS.3135 and ERR2230082.contigs.RAST.CDS.3136.
- proton + Pyruvate + Thiamine diphosphate -> Carbon dioxide + Hydroxy ethyl Thiamin diphosphate in the cytosol. pyruvatethiamin diphosphate acetaldehydetransferase (EC 2.2.1.6), encoded by ERR2230082.contigs.RAST.CDS.3135 and ERR2230082.contigs.RAST.CDS.3136.
- (S)-2-Acetolactate <-> 2-Oxo-3-hydroxyisovalerate in the cytosol. (S)-2-Acetolactate isomerase (EC 5.4.99.3, 1.1.1.86), encoded by ERR2230082.contigs.RAST.CDS.3133.
- (R)-2,3-Dihydroxy-3-methylbutanoate + Nicotinamide adenine dinucleotide phosphate <-> 2-Oxo-3-hydroxyisovalerate + proton + Nicotinamide adenine dinucleotide phosphate - reduced in the cytosol. ketol-acid reductoisomerase (2,3-dihydroxy-3-methylbutanoate) (EC 1.1.1.86), encoded by ERR2230082.contigs.RAST.CDS.3133.
- 2 Water + 3 L-leucine -> Carbon dioxide + 2 Isocaproate + Isovalerate, 3-Methylbutanoate + 3 Ammonium in the cytosol. Leucine oxidation by gut bacteria, no gene assigned.
- proton + (S)-methylmalonyl-CoA(5-) -> Carbon dioxide + Propanoyl-CoA in the cytosol. Methylmalonyl Coenzyme A Decarboxylase (EC 4.1.1.9), encoded by (ERR2230082.contigs.RAST.CDS.3200 or ERR2230082.contigs.RAST.CDS.3131) or ERR2230082.contigs.RAST.CDS.3197.
- 4 Water + 5 L-valine -> Carbon dioxide + proton + 6 Isobutyrate, 2-Methylpropanoate + 5 Ammonium in the cytosol. Valine oxidation by gut bacteria, no gene assigned.

Genes: ERR2230082.contigs.RAST.CDS.3133, ERR2230082.contigs.RAST.CDS.400, ERR2230082.contigs.RAST.CDS.3135, ERR2230082.contigs.RAST.CDS.3136, ERR2230082.contigs.RAST.CDS.3137, ERR2230082.contigs.RAST.CDS.2816, ERR2230082.contigs.RAST.CDS.396, ERR2230082.contigs.RAST.CDS.398, ERR2230082.contigs.RAST.CDS.399, ERR2230082.contigs.RAST.CDS.3200, ERR2230082.contigs.RAST.CDS.3131, ERR2230082.contigs.RAST.CDS.3197

Subsystem: Valine, leucine, and isoleucine metabolism